One subsystem of Path2Models BMID000000141626, a genome-scale metabolic model of Halopiger xanaduensis (strain DSM 18323 / JCM 14033 / SH-6): 22 reactions and 42 genes.
The model assigns no subsystems; reactions are grouped by the KEGG pathway of their KEGG reaction, so a group may be only a fragment of its pathway. Arrows are two-way because the pipeline did not curate directions.

reaction | equation | compartment | EC | gene rule | PMID
D-mannose 6-phosphate 1,6-phosphomutase | alpha-D-mannose 1-phosphate(2-) ⇌ D-mannopyranose 6-phosphate(2-) | intracellular | 5.4.2.8 | glmM | -
UTP:N-acetyl-alpha-D-glucosamine-1-phosphate uridylyltransferase | H(+) + diphosphate(3-) + UDP-N-acetyl-alpha-D-glucosamine(2-) ⇌ H(+) + UTP (3-) + N-acetyl-alpha-D-glucosamine 1-phosphate(2-) | intracellular | 2.7.7.23 | glmU or MetaCyc_GIXL_2440_MONOMER | -
Acetyl-CoA:D-glucosamine-1-phosphate N-acetyltransferase | H(+) + CoA + N-acetyl-alpha-D-glucosamine 1-phosphate(2-) ⇌ acetyl-CoA(4-) + alpha-D-glucosamine 1-phosphate(1-) | intracellular | 2.3.1.157 | glmU or MetaCyc_GIXL_1724_MONOMER or MetaCyc_GIXL_1726_MONOMER or MetaCyc_GIXL_2440_MONOMER | -
D-Glucosamine 1-phosphate 1,6-phosphomutase | alpha-D-glucosamine 1-phosphate(1-) ⇌ 2-ammonio-2-deoxy-D-glucopyranose 6-phosphate(1-) | intracellular | 5.4.2.10, 5.4.2.2 | glmM or MetaCyc_GIXL_542_MONOMER or MetaCyc_GIXL_2122_MONOMER or MetaCyc_GIXL_2438_MONOMER | -
L-glutamine:D-fructose-6-phosphate isomerase (deaminating) | L-glutamine zwitterion + beta-D-fructofuranose 6-phosphate(2-) ⇌ 2-ammonio-2-deoxy-D-glucopyranose 6-phosphate(1-) + L-glutamate | intracellular | 2.6.1.16 | glmS or glmS or MetaCyc_GIXL_1723_MONOMER or MetaCyc_GIXL_2441_MONOMER | -
D-glucosamine-6-phosphate aminohydrolase (ketol isomerizing) | H2O + 2-ammonio-2-deoxy-D-glucopyranose 6-phosphate(1-) ⇌ NH4(+) + beta-D-fructofuranose 6-phosphate(2-) | intracellular | 3.5.99.6 | glmS or glmS | -
alpha-D-Glucose 6-phosphate ketol-isomerase | beta-D-fructofuranose 6-phosphate(2-) ⇌ alpha-D-glucose 6-phosphate(2-) | intracellular | 5.3.1.9 | HALXA_RS14445 or MetaCyc_GIXL_2992_MONOMER | -
alpha-D-Glucose 1-phosphate 1,6-phosphomutase | alpha-D-glucose 6-phosphate(2-) ⇌ alpha-D-glucose 1-phosphate(2-) | intracellular | 5.4.2.10, 5.4.2.2, 5.4.2.5, 5.4.2.6, 5.4.2.8 | glmM or MetaCyc_GIXL_780_MONOMER | -
UTP:alpha-D-glucose-1-phosphate uridylyltransferase | H(+) + diphosphate(3-) + UDP-D-glucose(2-) ⇌ H(+) + UTP (3-) + alpha-D-glucose 1-phosphate(2-) | intracellular | 2.7.7.9 | MetaCyc_GIXL_1701_MONOMER | -
ATP:alpha-D-glucose 6-phosphotransferase | H(+) + alpha-D-glucose 6-phosphate(2-) + ADP ⇌ ATP + alpha-D-glucose | intracellular | 2.7.1.1, 2.7.1.2 | HALXA_RS09455 | -
Polyphosphate:D-glucose 6-phosphotransferase | an oligophosphate + alpha-D-glucose ⇌ an oligophosphate + alpha-D-glucose 6-phosphate(2-) | intracellular | 2.7.1.63 | HALXA_RS09455 | -
ATP:D-fructose 6-phosphotransferase | H(+) + ADP + beta-D-fructofuranose 6-phosphate(2-) ⇌ beta-D-fructofuranose + ATP | intracellular | 2.7.1.1, 2.7.1.4 | HALXA_RS16570 | -
UDP-N-acetyl-D-glucosamine 2-epimerase | H2O + UDP-N-acetyl-alpha-D-glucosamine(2-) ⇌ H(+) + UDP + N-acetyl-alpha-D-mannosamine | intracellular | 3.2.1.-, 3.2.1.183, 5.1.3.14 | wecB | -
phosphoenolpyruvate:N-acetyl-D-mannosamine C-(1-carboxyvinyl)transferase (phosphate-hydrolysing, 2-carboxy-2-oxoethyl-forming) | H2O + N-acetyl-alpha-D-mannosamine + phosphoenolpyruvate ⇌ N-acetylneuraminate + phosphate | intracellular | 2.5.1.56, 4.1.3.19 | HALXA_RS08250 | -
UDP-N-acetyl-D-glucosamine 2-epimerase | UDP-N-acetyl-alpha-D-glucosamine(2-) ⇌ UDP-N-acetyl-alpha-D-mannosamine | intracellular | 5.1.3.14 | wecB or MetaCyc_GIXL_209_MONOMER | -
UDP-N-acetyl-D-mannosamine:NAD+ 1-oxidoreductase | H2O + 2 NAD(+) + UDP-N-acetyl-alpha-D-mannosamine ⇌ 3 H(+) + 2 NADH(2-) + UDP-N-acetyl-alpha-D-mannosaminouronate | intracellular | 1.1.1.336 | HALXA_RS11585 | -
UDP-glucose:NAD+ 6-oxidoreductase | H2O + UDP-D-glucose(2-) + 2 NAD(+) ⇌ 3 H(+) + 2 NADH(2-) + UDP-alpha-D-glucuronate(3-) | intracellular | 1.1.1.22 | aglM or MetaCyc_GIXL_1732_MONOMER or MetaCyc_GIXL_2407_MONOMER | -
UDP-glucuronate 5'-epimerase | UDP-alpha-D-glucuronate(3-) ⇌ UDP-L-iduronate(3-) | intracellular | 5.1.3.12 | MetaCyc_GIXL_1725_MONOMER | -
phosphoenolpyruvate:N-acetyl-D-mannosamine-6-phosphate C-(1-carboxyvinyl)transferase (phosphate-hydrolysing, 2-carboxy-2-oxoethyl-forming) | N-acetyl-D-mannosamine-6-phosphate + H2O + phosphoenolpyruvate ⇌ N-acetylneuraminate-9-phosphate + phosphate | intracellular | 2.5.1.56, 2.5.1.57 | HALXA_RS08250 | -
UDP-6-sulfo-6-deoxyglucose sulfohydrolase | H2O + UDP-alpha-D-6-sulfoquinovose ⇌ UDP-D-glucose(2-) + HSO(3)(-) | intracellular | 3.13.1.1 | MetaCyc_GIXL_1705_MONOMER | -
UDP-glucose 4-epimerase | UDP-D-glucose(2-) ⇌ UDP-alpha-D-galactose | intracellular | 5.1.3.2 | HALXA_RS17995 or HALXA_RS18000 or HALXA_RS06725 or HALXA_RS08095 or HALXA_RS08210 or HALXA_RS08285 or HALXA_RS08305 or HALXA_RS11525 or MetaCyc_GIXL_1394_MONOMER or MetaCyc_GIXL_1684_MONOMER or MetaCyc_GIXL_1703_MONOMER or MetaCyc_GIXL_1709_MONOMER or MetaCyc_GIXL_2393_MONOMER or MetaCyc_GIXL_3732_MONOMER | -
alpha-L-arabinan arabinofuranohydrolase | H2O + Arabinan ⇌ L-arabinopyranose + Arabinan | intracellular | 3.2.1.55 | HALXA_RS18730 or HALXA_RS18790 | -

Subsystem: Amino sugar and nucleotide sugar metabolism